One subsystem of BF (cumbof/muODE), a genome-scale metabolic model of an organism or community that the file does not name: 43 reactions and 1 gene.

1. 2,5-dioxopentanoate:NADP+ 5-oxidoreductase, EC 1.2.1.3
   H2O + NADP + 2,5-Dioxopentanoate ⇌ 2 H+ + NADPH + 2-Oxoglutarate  (cytosol)
   KEGG R00264; MetaNetX MNXR106443

2. Acetaldehyde:NAD+ oxidoreductase, EC 1.2.1.3
   H2O + NAD + Acetaldehyde → 2 H+ + NADH + Acetate  (cytosol)
   KEGG R00710; MetaNetX MNXR95749

3. 3-aminopropanal:NAD+ oxidoreductase, EC 1.2.1.3
   2 H+ + NADH + beta-Alanine ⇌ H2O + NAD + 3-Aminopropanal  (cytosol)
   KEGG R00904; MetaNetX MNXR95748

4. D-Glyceraldehyde:NAD+ oxidoreductase, EC 1.2.1.3
   H2O + NAD + D-Glyceraldehyde → 2 H+ + NADH + Glycerate  (cytosol)
   KEGG R01752; MetaNetX MNXR100310

5. 4-Aminobutyraldehyde:NAD+ oxidoreductase, EC 1.2.1.3
   H2O + NADP + 4-Aminobutanal → 2 H+ + NADPH + GABA  (cytosol)
   KEGG R01986; MetaNetX MNXR94991

6. Tryptamine:oxygen oxidoreductase(deaminating)(flavin-containing), EC 1.4.3.4
   H2O + O2 + Tryptamine → H2O2 + NH3 + Indoleacetaldehyde  (cytosol)
   Genes: CR626927_1_1288
   KEGG R02173; MetaNetX MNXR104952

7. Indole-3-acetaldehyde:NAD+ oxidoreductase, EC 1.2.1.3
   H2O + NAD + Indoleacetaldehyde ⇌ 2 H+ + NADH + Indoleacetate  (cytosol)
   KEGG R02678; MetaNetX MNXR95744

8. Tyramine:oxygen oxidoreductase(deaminating)(flavin-containing), EC 1.4.3.4
   H2O + O2 + Tyramine → H2O2 + NH3 + 4-Hydroxyphenylacetaldehyde  (cytosol)
   Genes: CR626927_1_1288
   KEGG R02382; MetaNetX MNXR104996

9. Aminoacetone:oxygen oxidoreductase(deaminating)(flavin-containing), EC 1.4.3.4
   H2O + O2 + Aminoacetone → H2O2 + NH3 + 2-Oxopropanal  (cytosol)
   Genes: CR626927_1_1288
   KEGG R02529; MetaNetX MNXR95149

10. ALDEHYDE DEHYDROGENASE, EC 1.2.1.3
   H2O + NAD + 2-Oxopropanal → Pyruvate + 2 H+ + NADH  (cytosol)

11. 4-[(1R)-2-Amino-1-hydroxyethyl]-1,2-benzenediol:oxygen oxidoreductase(deaminating)(flavin-containing), EC 1.4.3.4
   H2O + O2 + Arterenol → H2O2 + NH3 + 3,4-Dihydroxymandelaldehyde  (cytosol)
   Genes: CR626927_1_1288
   KEGG R02532; MetaNetX MNXR94988

12. 3,4-Dihydroxymandelaldehyde:NAD+ oxidoreductase, EC 1.2.1.3
   H2O + NAD + 3,4-Dihydroxymandelaldehyde ⇌ 2 H+ + NADH + Dihydroxymandelic acid  (cytosol)
   KEGG R04882; MetaNetX MNXR109188

13. 4-aminobutanal:NAD+ 1-oxidoreductase, EC 1.2.1.3
   H2O + NAD + 4-Aminobutanal → 2 H+ + NADH + GABA  (cytosol)
   KEGG R02549; MetaNetX MNXR95191

14. Phenethylamine:oxygen oxidoreductase (deaminating), EC 1.4.3.4
   H2O + O2 + Phenethylamine → H2O2 + NH3 + alpha-Tolualdehyde  (cytosol)
   Genes: CR626927_1_1288
   KEGG R02613; MetaNetX MNXR102461

15. 5-Hydroxytryptamine:oxygen oxidoreductase(deaminating)(flavin-containing), EC 1.4.3.4
   H2O + O2 + Serotonin → H2O2 + NH3 + 5-Hydroxyindoleacetaldehyde  (cytosol)
   Genes: CR626927_1_1288
   KEGG R02908; MetaNetX MNXR95082

16. 5-Hydroxyindoleacetaldehyde:NAD+ oxidoreductase, EC 1.2.1.3
   H2O + NAD + 5-Hydroxyindoleacetaldehyde ⇌ 2 H+ + NADH + 5-Hydroxyindoleacetate  (cytosol)
   KEGG R04903; MetaNetX MNXR109205

17. 4-[(1R)-1-Hydroxy-2-(methylamino)ethyl]-1,2-benzenediol:oxygen oxidoreductase(deaminating)(flavin-containing), EC 1.4.3.4
   H2O + O2 + L-Adrenaline → H2O2 + 3,4-Dihydroxymandelaldehyde + Methanamine  (cytosol)
   Genes: CR626927_1_1288
   KEGG R02919; MetaNetX MNXR107825

18. 2-Propyn-1-al:NAD+ oxidoreductase, EC 1.2.1.3
   H2O + NAD + 2-Propyn-1-al ⇌ 2 H+ + NADH + Propynoate  (cytosol)
   KEGG R02940; MetaNetX MNXR107839

19. D-Glucuronolactone:NAD+ oxidoreductase, EC 1.2.1.3
   2 H2O + NAD + Glucurone → 3 H+ + NADH + D-Glucarate  (cytosol)
   KEGG R02957; MetaNetX MNXR95753

20. 4-Trimethylammoniobutanal:NAD+ 1-oxidoreductase, EC 1.2.1.3
   H2O + NAD + 4-Trimethylammoniobutanal ⇌ 2 H+ + NADH + gamma-butyrobetaine  (cytosol)
   KEGG R03283; MetaNetX MNXR108074

21. (S)-Methylmalonate semialdehyde:NAD+ oxidoreductase, EC 1.2.1.3
   H2O + NAD + 3-Oxo-2-methylpropanoate ⇌ 2 H+ + NADH + Methylmalonate  (cytosol)

22. N-Acetylputrescine:oxygen oxidoreductase(deaminating)(flavin-containing), EC 1.4.3.4
   H2O + O2 + N-Acetylputrescine → H2O2 + NH3 + N4-Acetylaminobutanal  (cytosol)
   Genes: CR626927_1_1288
   KEGG R04025; MetaNetX MNXR95900

23. N4-Acetylaminobutanal:NAD+ oxidoreductase, EC 1.2.1.3
   H2O + NAD + N4-Acetylaminobutanal ⇌ 2 H+ + NADH + 4-Acetamidobutanoate  (cytosol)
   KEGG R05050; MetaNetX MNXR101805

24. Imidazole acetaldehyde:NAD+ oxidoreductase, EC 1.2.1.3
   H2O + NAD + Imidazole acetaldehyde ⇌ 2 H+ + NADH + 4-Imidazoleacetate  (cytosol)
   KEGG R04065; MetaNetX MNXR95745

25. 4-(2-Aminoethyl)-1,2-benzenediol:oxygen oxidoreductase(deaminating)(flavin-containing), EC 1.4.3.4
   H2O + O2 + Dopamine → H2O2 + NH3 + Protocatechuatealdehyde  (cytosol)
   Genes: CR626927_1_1288
   KEGG R04300; MetaNetX MNXR94989

26. 3,4-Dihydroxyphenylacetaldehyde:NAD+ oxidoreductase, EC 1.2.1.3
   H2O + NAD + Protocatechuatealdehyde ⇌ 2 H+ + NADH + Homoprotocatechuate  (cytosol)
   KEGG R03300; MetaNetX MNXR94831

27. 3alpha,7alpha-Dihydroxy-5beta-cholestan-26-al:NAD+ oxidoreductase, EC 1.2.1.3
   H2O + NAD + 3alpha,7alpha-Dihydroxy-5beta-cholestan-26-al ⇌ 2 H+ + NADH + 3alpha,7alpha-Dihydroxy-5beta-cholestanate  (cytosol)
   KEGG R04506; MetaNetX MNXR108934

28. N-Methylhistamine:oxygen oxidoreductase (deaminating) (copper-containing), EC 1.4.3.4
   H2O + O2 + 3-Methylhistamine → H2O2 + NH3 + Methylimidazoleacetaldehyde  (cytosol)
   Genes: CR626927_1_1288
   KEGG R04674; MetaNetX MNXR109037

29. 3-Methoxytyramine:oxygen oxidoreductase (deaminating) (copper-containing), EC 1.4.3.4
   H2O + O2 + 3-Methoxytyramine → H2O2 + NH3 + 3-Methoxy-4-hydroxyphenylacetaldehyde  (cytosol)
   Genes: CR626927_1_1288
   KEGG R04890; MetaNetX MNXR94931

30. L-Normetanephrine:oxygen oxidoreductase (deaminating) (copper-containing), EC 1.4.3.4
   H2O + O2 + L-Normetanephrine → H2O2 + NH3 + 3-Methoxy-4-hydroxyphenylglycolaldehyde  (cytosol)
   Genes: CR626927_1_1288
   KEGG R04893; MetaNetX MNXR109198

31. 3-Methoxy-4-hydroxyphenylglycolaldehyde:NAD+ oxidoreductase, EC 1.2.1.3
   H2O + NAD + 3-Methoxy-4-hydroxyphenylglycolaldehyde ⇌ 2 H+ + NADH + Vanillylmandelic acid  (cytosol)
   KEGG R04891; MetaNetX MNXR109196

32. L-Metanephrine:oxygen oxidoreductase (deaminating) (flavin-containing), EC 1.4.3.4
   H2O + O2 + L-Metanephrine → H2O2 + Methanamine + 3-Methoxy-4-hydroxyphenylglycolaldehyde  (cytosol)
   Genes: CR626927_1_1288
   KEGG R04894; MetaNetX MNXR109199

33. 3-Hydroxykynurenamine:oxygen oxidoreductase(deaminating)(flavin-containing), EC 1.4.3.4
   O2 + 3-Hydroxykynurenamine → H2O2 + NH3 + Quinoline-4,8-diol  (cytosol)
   Genes: CR626927_1_1288
   KEGG R04907; MetaNetX MNXR94907

34. 5-Hydroxykynurenamine:oxygen oxidoreductase(deaminating)(flavin-containing), EC 1.4.3.4
   O2 + 5-Hydroxykynurenamine → H2O2 + NH3 + Quinoline-4,6-diol  (cytosol)
   Genes: CR626927_1_1288

35. Chloroacetaldehyde:NAD+ oxidoreductase, EC 1.2.1.3
   H2O + NAD + 2-Chloroethanal ⇌ 2 H+ + NADH + Chloroacetic acid  (cytosol)
   KEGG R05286; MetaNetX MNXR109457

36. Aldehyde:NAD+ oxidoreductase, EC 1.2.1.3
   H2O + NAD + Perillaldehyde ⇌ 2 H+ + NADH + Perillic acid  (cytosol)
   KEGG R06366; MetaNetX MNXR110183

37. 1-octanal dehydrogenase (NAD+), EC 1.2.1.3
   H2O + NAD + octanal ⇌ 2 H+ + NADH + octanoate  (cytosol)
   MetaNetX MNXR95760

38. fatty aldehyde dehydrogenase, EC 1.2.1.3
   H2O + NAD + 1-Octanal ⇌ 2 H+ + NADH + octanoate  (cytosol)

39. didemethylcitalopram:oxygen oxidoreductase(deaminating)(flavin-containing), EC 1.4.3.4
   H2O + O2 + Didemethylcitalopram → H2O2 + NH3 + Citalopram aldehyde  (cytosol)
   Genes: CR626927_1_1288
   KEGG R08348; MetaNetX MNXR97217

40. Citalopram:oxygen oxidoreductase(deaminating)(flavin-containing), EC 1.4.3.4
   H2O + O2 + Citalopram → H2O2 + Citalopram aldehyde + (CH3)2NH  (cytosol)
   Genes: CR626927_1_1288
   KEGG R08346; MetaNetX MNXR111897

41. Demethylcitalopram:oxygen oxidoreductase(deaminating)(flavin-containing), EC 1.4.3.4
   H2O + O2 + Demethylcitalopram → H2O2 + Methanamine + Citalopram aldehyde  (cytosol)
   Genes: CR626927_1_1288
   KEGG R08347; MetaNetX MNXR111898

42. aldehyde dehydrogenase, putative / antiquitin, putative, EC 1.2.1.3
   H2O + NADP + Acetaldehyde → 2 H+ + NADPH + Acetate  (cytosol)

43. 3-Butyn-1-al:NAD+ oxidoreductase, EC 1.2.1.3
   H2O + NAD + 3-Butyn-1-al ⇌ 2 H+ + NADH + 3-Butynoate  (cytosol)

Subsystem: aromatic biogenic amine degradation (bacteria)